Cardiolipin Biosynthesis CL(10:0/19:0/i-20:0/i-21:0) (SMP0600810)

Organism: Rattus norvegicus
Category: Metabolite Pathway / Metabolic
Propagated by homology from SMP0178949

Summary:
Cardiolipin (CL) is an important component of the inner mitochondrial membrane where it constitutes about 20% of the total lipid composition. It is essential for the optimal function of numerous enzymes that are involved in mitochondrial energy metabolism (Wikipedia). Cardiolipin biosynthesis occurs mainly in the mitochondria, but there also exists an alternative synthesis route for CDP-diacylglycerol that takes place in the endoplasmic reticulum. This second route may supplement this pathway. All membrane-localized enzymes are coloured dark green in the image. First, dihydroxyacetone phosphate (or glycerone phosphate) from glycolysis is used by the cytosolic enzyme glycerol-3-phosphate dehydrogenase [NAD(+)] to synthesize sn-glycerol 3-phosphate. Second, the mitochondrial outer membrane enzyme glycerol-3-phosphate acyltransferase esterifies an acyl-group to the sn-1 position of sn-glycerol 3-phosphate to form 1-acyl-sn-glycerol 3-phosphate (lysophosphatidic acid or LPA). Third, the enzyme 1-acyl-sn-glycerol-3-phosphate acyltransferase converts LPA into phosphatidic acid (PA or 1,2-diacyl-sn-glycerol 3-phosphate) by esterifying an acyl-group to the sn-2 position of the glycerol backbone. PA is then transferred to the inner mitochondrial membrane to continue cardiolipin synthesis. Fourth, magnesium-dependent phosphatidate cytidylyltransferase catalyzes the conversion of PA into CDP-diacylglycerol. Fifth, CDP-diacylglycerol--glycerol-3-phosphate 3-phosphatidyltransferase synthesizes phosphatidylglycerophosphate (PGP). Sixth, phosphatidylglycerophosphatase and protein-tyrosine phosphatase dephosphorylates PGP to form phosphatidylglycerol (PG). Last, cardiolipin synthase catalyzes the synthesis of cardiolipin by transferring a phosphatidyl group from a second CDP-diacylglycerol to PG. It requires a divalent metal cation cofactor.

References:
PMID 15057822, PMID 22673903, PMID 15489334, PMID 15632090